One subsystem of SRR9220031.asm1 (Gibbons-Lab/2021_microbiome_course_data), a genome-scale metabolic model of an organism or community that the file does not name: 3 reactions and 2 genes.
The model file names no subsystems; reactions are grouped by the subsystem or pathway that their identifiers have in BiGG, VMH, KEGG or MetaCyc, so a group may be only a fragment of its pathway.

1. 3-Aminopropanoate 2-oxoglutarate aminotransferase
   2-Oxoglutarate + Beta-Alanine <=> L-Glutamate + Malonate semialdehyde  (cytosol)
   Genes: k141_112_27

2. MSADC
   H+ + Malonate semialdehyde <=> Acetaldehyde + CO2  (cytosol)

3. Aspartate 4-decarboxylase, EC 4.1.1.12
   L-Aspartate + H+ => L-Alanine + CO2  (cytosol)
   Genes: k141_35_4

Genes: k141_112_27, k141_35_4

Subsystem: Alanine, aspartate and glutamate metabolism